A KEGG organism pathway
Organism: Paenarthrobacter sp. YJN-D (Prokaryotes > Bacteria > Actinomycetota > Paenarthrobacter)
Derived from the reference map by orthology, which does not show that the pathway is active here.
Only part of this genome's gene assignments is listed here.

[Reactions]
Succinate + Quinone => Fumarate + Hydroquinone. Quinone + Succinate <=> Hydroquinone + Fumarate (R02164, EC 1.3.5.1). Catalysed by succinate dehydrogenase flavoprotein subunit: HMI60_10065; succinate dehydrogenase iron-sulfur subunit: HMI60_10060; succinate dehydrogenase cytochrome b subunit: sdhC (HMI60_10075).

[Other genes on the map]
HMI60_01450: cytochrome ubiquinol oxidase subunit I [K00425; EC 7.1.1.7]
cydB (HMI60_01455): (GenBank) cytochrome d ubiquinol oxidase subunit II [K00426; EC 7.1.1.7]
HMI60_14490: RNA degradosome polyphosphate kinase [K00937; EC 2.7.4.1]
HMI60_00775: inorganic diphosphatase [K01507; EC 3.6.1.1]
atpB (HMI60_12515): F-type H+-transporting ATPase subunit a [K02108]
atpE (HMI60_12510): F-type H+-transporting ATPase subunit c [K02110]
HMI60_12495: F0F1 ATP synthase subunit alpha [K02111; EC 7.1.2.2, 7.2.2.1]
atpD (HMI60_12485): (GenBank) F0F1 ATP synthase subunit beta [K02112; EC 7.1.2.2, 7.2.2.1]
HMI60_02910: protoheme IX farnesyltransferase [K02257; EC 2.5.1.141]
HMI60_02935: heme A synthase [K02259; EC 1.17.99.9]
ctaD (HMI60_03550): (GenBank) cytochrome c oxidase subunit I [K02274; EC 7.1.1.9]
coxB (HMI60_03555): (GenBank) cytochrome c oxidase subunit II [K02275; EC 7.1.1.9]
HMI60_03515: heme-copper oxidase subunit III [K02276; EC 7.1.1.9]
HMI60_08575: NAD(P)/FAD-dependent oxidoreductase [K03885; EC 1.6.5.9]
HMI60_10180: FAD-dependent oxidoreductase [K03885; EC 1.6.5.9]
HMI60_03520: c-type cytochrome [K03889; EC 7.1.1.8]
HMI60_03525: Rieske 2Fe-2S domain-containing protein [K03890; EC 7.1.1.8]
HMI60_03530: ubiquinol-cytochrome c reductase cytochrome b subunit [K03891; EC 7.1.1.8]
ppk2 (HMI60_19675): (GenBank) polyphosphate kinase 2 [K22468; EC 2.7.4.34]
HMI60_03545: cytochrome c oxidase subunit 4 [K27109; EC 7.1.1.9]

Name of this pathway: Oxidative phosphorylation - Paenarthrobacter sp. YJN-D
KEGG pathway payn00190
Class: Metabolism > Energy metabolism

[Modules complete in this genome]
Succinate dehydrogenase, prokaryotes (M00149)
Cytochrome bc1 complex respiratory unit (M00151)
Cytochrome c oxidase, prokaryotes (M00155)
F-type ATPase, prokaryotes and chloroplasts (M00157)
